filtered-Reactions.tbl (DriesClose/Validation-PaRMMoSaHN): 3-hydroxypropanoate/4-hydroxybutanate cycle
Organism: an organism or community that the file does not name
26 reactions and 8 genes.

reaction | equation | compartment | EC | gene rule | PMID
rxn00178_c0: Acetyl-CoA:acetyl-CoA C-acetyltransferase | 2 Acetyl-CoA ⇌ CoA + Acetoacetyl-CoA | cytosol | 2.3.1.16, 2.3.1.9 | EGBHEG_13825 or EGBHEG_24725 | -
rxn01451_c0: (S)-3-Hydroxybutanoyl-CoA:NAD+ oxidoreductase | NAD + (S)-3-Hydroxybutyryl-CoA ⇌ H+ + NADH + Acetoacetyl-CoA | cytosol | 1.1.1.35 | EGBHEG_23535 | -
rxn00874_c0: butanoyl-CoA:acetyl-CoA C-butanoyltransferase | Acetyl-CoA + Butyryl-CoA ⇌ CoA + 3-Oxohexanoyl-CoA | cytosol | 2.3.1.9, 2.3.1.16 | EGBHEG_13825 or EGBHEG_24725 | -
rxn03249_c0: (S)-Hydroxyhexanoyl-CoA:NAD+ oxidoreductase | NAD + (S)-Hydroxyhexanoyl-CoA ⇌ H+ + NADH + 3-Oxohexanoyl-CoA | cytosol | 1.1.1.35 | EGBHEG_23535 | -
rxn03239_c0: (S)-3-Hydroxyhexadecanoyl-CoA:NAD+ oxidoreductase | NAD + (S)-3-Hydroxyhexadecanoyl-CoA ⇌ H+ + NADH + 3-Oxopalmitoyl-CoA | cytosol | 1.1.1.35 | EGBHEG_23535 | -
rxn03242_c0: (S)-3-Hydroxydodecanoyl-CoA:NAD+ oxidoreductase | NAD + (S)-3-Hydroxydodecanoyl-CoA ⇌ H+ + NADH + 3-Oxododecanoyl-CoA | cytosol | 1.1.1.35 | EGBHEG_23535 | -
rxn03244_c0: (S)-Hydroxydecanoyl-CoA:NAD+ oxidoreductase | NAD + (S)-Hydroxydecanoyl-CoA ⇌ H+ + NADH + 3-Oxodecanoyl-CoA | cytosol | 1.1.1.35 | EGBHEG_23535 | -
rxn03246_c0: (S)-Hydroxyoctanoyl-CoA:NAD+ oxidoreductase | NAD + (S)-Hydroxyoctanoyl-CoA ⇌ H+ + NADH + 3-Oxooctanoyl-CoA | cytosol | 1.1.1.35 | EGBHEG_23535 | -
rxn03287_c0: 3alpha,7alpha,24-trihydroxy-5beta-cholestanoyl-CoA:NAD+ oxidoreductase | NAD + 3alpha,7alpha,24-Trihydroxy-5beta-cholestanoyl-CoA ⇌ H+ + NADH + 3alpha,7alpha-Dihydroxy-5beta-24-oxocholestanoyl-CoA | cytosol | 1.1.1.35 | EGBHEG_23535 | -
rxn03289_c0: 3alpha,7alpha,12alpha,24-tetrahydroxy-5beta-cholestanoyl-CoA:NAD+ oxidoreductase | NAD + 3alpha,7alpha,12alpha,24-Tetrahydroxy-5beta-cholestanoyl-CoA ⇌ H+ + NADH + 3alpha,7alpha,12alpha-Trihydroxy-5beta-24-oxocholestanoyl-CoA | cytosol | 1.1.1.35 | EGBHEG_23535 | -
rxn15495_c0: 3alpha,7alpha,12alpha,24-tetrahydroxy-5beta-cholestanoyl-CoA:NAD+ oxidoreductase | NAD + (24R,25R)-3alpha,7alpha,12alpha,24-Tetrahydroxy-5beta-cholestan-26- oyl-CoA ⇌ H+ + NADH + 3alpha,7alpha,12alpha-Trihydroxy-5beta-24-oxocholestanoyl-CoA | cytosol | 1.1.1.35 | EGBHEG_23535 | -
rxn03642_c0: 4-hydroxybutanoyl-CoA hydro-lyase | 4-Hydroxybutyryl-CoA → H2O + 3-Butenoyl-CoA | cytosol | 4.2.1.120 | EGBHEG_01740 | -
rxn03860_c0: (3S)-3-Hydroxyacyl-CoA:NAD+ oxidoreductase | NAD + (Hydroxymethylphenyl)succinyl-CoA ⇌ H+ + NADH + Benzoylsuccinyl-CoA | cytosol | 1.1.1.35 | EGBHEG_23535 | -
rxn04750_c0: (S)-3-hydroxyacyl-CoA:NAD+ oxidoreductase | H+ + NADH + 3-Oxoadipyl-CoA → NAD + (3S)-3-Hydroxyadipyl-CoA | cytosol | 1.1.1.35 | EGBHEG_23535 | -
rxn05321_c0: Acetyl-CoA carbon-dioxide ligase | Acetyl-CoA + carboxybiotin → Malonyl-CoA + BIOT | cytosol | 2.1.3.15 | EGBHEG_18915 | -
rxn06037_c0: (3S)-3-Hydroxyacyl-CoA:NAD+ oxidoreductase | NAD + (S)-3-Hydroxyacyl-CoA ⇌ H+ + NADH + 3-Oxoacyl-CoA | cytosol | 1.1.1.35 | EGBHEG_23535 | -
rxn06777_c0: (S)-3-Hydroxytetradecanoyl-CoA:NAD+ oxidoreductase | H+ + NADH + 3-Oxotetradecanoyl-CoA → NAD + (S)-3-Hydroxytetradecanoyl-CoA | cytosol | 1.1.1.35 | EGBHEG_23535 | -
rxn07680_c0: rxn07680 | NAD + 3-Hydroxy-OPC8-CoA ⇌ H+ + NADH + 3-Oxo-OPC8-CoA | cytosol | 1.1.1.35 | EGBHEG_23535 | -
rxn07684_c0: rxn07684 | NAD + 3-Hydroxy-OPC6-CoA ⇌ H+ + NADH + 3-Oxo-OPC6-CoA | cytosol | 1.1.1.35 | EGBHEG_23535 | -
rxn07688_c0: rxn07688 | NAD + 3-Hydroxy-OPC4-CoA ⇌ H+ + NADH + 3-Oxo-OPC4-CoA | cytosol | 1.1.1.35 | EGBHEG_23535 | -
rxn07883_c0: 3-hydroxy-5-methylhex-4-enoyl-CoA:NAD+ oxidoreductase | NAD + 3-Hydroxy-5-methylhex-4-enoyl-CoA ⇌ H+ + NADH + 5-Methyl-3-oxo-4-hexenoyl-CoA | cytosol | 1.1.1.35 | EGBHEG_23535 | -
rxn08700_c0: 3-hydroxyacyl-CoA dehydrogenase (3-oxooctadecanoyl-CoA) | NAD + (S)-3-Hydroxyoctadecanoyl-CoA → H+ + NADH + 3-Oxostearoyl-CoA | cytosol | 1.1.1.35 | EGBHEG_23535 | -
rxn15510_c0: 3-Hydroxy-2-methylpropanoate:NAD+ oxidoreductase | NAD + (2R)-3-hydroxy-2-methylpropanoate ⇌ H+ + NADH + (2S)-2-methyl-3-oxopropanoate | cytosol | 1.1.1.35 | EGBHEG_23535 | -
rxn43573_c0: 4-hydroxybutanoyl-CoA dehydratase | 4-Hydroxybutyryl-CoA → H2O + Crotonyl-CoA | cytosol | 4.2.1.120 | EGBHEG_01740 | -
rxn06672_c0: biotin-carboxyl-carrier-protein:carbon-dioxide ligase (ADP-forming) | ATP + H2CO3 + Holo-[carboxylase] → Phosphate + H+ + ADP + Carboxybiotin-carboxyl-carrier protein | cytosol | 6.3.4.14 | EGBHEG_05000 or EGBHEG_06090 or EGBHEG_18910 | -
rxn06673_c0: Acetyl-CoA:carbon-dioxide ligase (ADP-forming) | Acetyl-CoA + Carboxybiotin-carboxyl-carrier protein → Malonyl-CoA + Holo-[carboxylase] | cytosol | 2.1.3.15 | EGBHEG_18915 | -

Genes: EGBHEG_13825, EGBHEG_24725, EGBHEG_23535, EGBHEG_01740, EGBHEG_18915, EGBHEG_05000, EGBHEG_06090, EGBHEG_18910